EMBL GEMs Xanthomonas massiliensis SN8: Reactions with no subsystem
Organism: Xanthomonas massiliensis SN8
20 reactions and 16 genes.

1. 3 hydroxyacyl CoA dehydratase  3 hydroxydodecanoyl CoA (ECOAH5_2)
   (S)-3-Hydroxydodecanoyl-CoA <-> H2O + Trans Dodec 2 enoyl CoA  (cytosol)
   Genes: WP_066098311.1

2. NAD(P)H-flavin oxidoreductase (FLDO), EC 1.5.1.39
   Reduced FMN + NADP+ -> FMN + H+ + NADPH  (cytosol)
   Genes: WP_066096473.1

3. Flavodoxin reductase (NADPH) (FLDR), EC 1.19.1.1, 1.19.1.
   H+ + NADPH + Flavodoxin (oxidized) - obsolete -> NADP+ + Flavodoxin (reduced) - obsolete  (cytosol)
   Genes: (WP_066096161.1 and WP_066096968.1) or (WP_066096365.1 and WP_066096968.1)

4. Ferredoxin : nadp reductase (FRNDPR2r_1)
   H+ + NADH + 2 NADP+ + Ferredoxin (reduced form 4:2) -> NAD+ + 2 NADPH + Ferredoxin (oxidized form 4:2)  (cytosol)
   Genes: WP_066097584.1

5. Glutaredoxin reductase (GRXR), EC 1.8.4.2
   Glutaredoxin (oxidized) + 2 Reduced glutathione -> Glutaredoxin (reduced) + Oxidized glutathione  (cytosol)
   Genes: WP_066097086.1 or WP_066097512.1 or WP_066097939.1

6. SCYSSL (SCYSSL_1)
   2 Reduced glutathione + S-Sulfo-L-cysteine <-> L-Cysteine + Oxidized glutathione + H+ + Sulfite  (cytosol)

7. Biomass reaction (Growth)
   0.000215957 10-Formyltetrahydrofolate + 0.497466 L-Alanine + 0.000215957 S-Adenosyl-L-methionine + 0.286451 L-Arginine + 0.233442 L-Asparagine + 0.233442 L-Aspartate + 52.4155 ATP + 0.00504062 Calcium + 0.00504062 Chloride + 0.000557809 CoA + 9.68419e-05 Co2+ + 0.129292 CTP + 0.000686609 Cu2+ + 0.0886878 L-Cysteine + 0.0253397 DATP + 0.0261638 DCTP + 0.0261638 DGTP + 0.0253397 DTTP + 0.000215957 FAD + 0.00650293 Fe2+ + 0.00756142 Fe3+ + 0.254849 L-Glutamine + 0.254849 L-Glutamate + 0.59329 Glycine + 0.208303 GTP + 47.0666 H2O + 0.0917461 L-Histidine + 0.281354 L-Isoleucine + 0.189029 Potassium + 0.436303 L-Leucine + 0.332324 L-Lysine + 0.148832 L-Methionine + 0.00840103 Magnesium + 0.000215957 5,10-Methylenetetrahydrofolate + 0.000669178 Mn2+ + 9.68419e-05 Menaquinol 8 + 0.00177318 NAD+ + 0.000432883 NADP+ + 0.179414 L-Phenylalanine + 0.214074 L-Proline + 0.000215957 Pyridoxal 5'-phosphate + 0.000215957 Riboflavin + 0.208977 L-Serine + 0.004201 Sulfate + 0.000215957 5,6,7,8-Tetrahydrofolate + 0.000215957 Thiamine diphosphate + 0.245675 L-Threonine + 0.0550478 L-Tryptophan + 0.133541 L-Tyrosine + 0.0968419 Undecaprenyl-diphospho-N-acetylmuramoyl-(N-acetylglucosamine)-L-ala-D-glu-meso-2,6-diaminopimeloyl-D-ala-D-ala + 0.139553 UTP + 0.409798 L-Valine + 0.000330231 Zinc -> 52.2462 ADP + 52.2462 H+ + 52.242 Phosphate + 0.749462 Diphosphate  (cytosol)

8. 3 hydroxyacyl CoA dehydrogenase  acetoacetyl CoA (HACD1_2)
   Acetoacetyl-CoA + H+ + NADH <-> NAD+ + S 3 Hydroxybutyryl CoA  (cytosol)
   Genes: WP_066095087.1

9. 3 hydroxyacyl CoA dehydratase  3 hydroxybutanoyl CoA (ECOAH1_2)
   S 3 Hydroxybutyryl CoA <-> Crotonoyl-CoA + H2O  (cytosol)
   Genes: WP_066098311.1

10. Acetohydroxy acid isomeroreductase (KARA1i), EC 1.1.1.86
   (S)-2-Acetolactate + H+ + NADPH -> (R)-2,3-Dihydroxy-3-methylbutanoate + NADP+  (cytosol)
   Genes: WP_066094070.1

11. 3-ketoacyl-CoA thiolase (KAT2), EC 2.3.1.9
   3-Oxohexanoyl-CoA + CoA -> Acetyl-CoA + Butanoyl-CoA  (cytosol)
   Genes: WP_066092007.1 or WP_066094518.1

12. Hydroxymethylglutaryl CoA synthase (ir) (HMGCOASi), EC 2.3.3.10
   Acetoacetyl-CoA + Acetyl-CoA + H2O -> CoA + H+ + Hydroxymethylglutaryl CoA  (cytosol)

13. 3-ketoacyl-CoA thiolase (KAT3), EC 2.3.1.9
   3-Oxooctanoyl-CoA + CoA -> Acetyl-CoA + Hexanoyl-CoA (n-C6:0CoA)  (cytosol)
   Genes: WP_066092007.1

14. 3-ketoacyl-CoA thiolase (KAT4), EC 2.3.1.9
   3-Oxodecanoyl-CoA + CoA -> Acetyl-CoA + Octanoyl-CoA (n-C8:0CoA)  (cytosol)
   Genes: WP_066092007.1

15. 3-ketoacyl-CoA thiolase (KAT5), EC 2.3.1.9
   3-Oxododecanoyl-CoA + CoA -> Acetyl-CoA + Decanoyl-CoA (n-C10:0CoA)  (cytosol)
   Genes: WP_066092007.1

16. 3-ketoacyl-CoA thiolase (KAT6), EC 2.3.1.9
   3-Oxotetradecanoyl-CoA + CoA -> Acetyl-CoA + Dodecanoyl-CoA (n-C12:0CoA)  (cytosol)
   Genes: WP_066092007.1

17. 3-ketoacyl-CoA thiolase (KAT7), EC 2.3.1.9
   3-Oxohexadecanoyl-CoA + CoA -> Acetyl-CoA + Tetradecanoyl-CoA (n-C14:0CoA)  (cytosol)
   Genes: WP_066092007.1

18. OP4ENH3, EC 4.2.1.80
   H2O + 2-Oxopent-4-enoate -> 4-Hydroxy-2-oxopentanoate  (cytosol)
   Genes: WP_066093570.1

19. HOPNTAL3, EC 4.1.3.39
   4-Hydroxy-2-oxopentanoate -> Acetaldehyde + Pyruvate  (cytosol)
   Genes: WP_066093575.1

20. Succinyldiaminopimelate transaminase (SDPTAi), EC 2.6.1.17
   L-Glutamate + N-Succinyl-2-L-amino-6-oxoheptanedioate -> 2-Oxoglutarate + N-Succinyl-LL-2,6-diaminoheptanedioate  (cytosol)
   Genes: WP_066094106.1

Genes: WP_066098311.1, WP_066096473.1, WP_066096161.1, WP_066096968.1, WP_066096365.1, WP_066097584.1, WP_066097086.1, WP_066097512.1, WP_066097939.1, WP_066095087.1, WP_066093575.1, WP_066094070.1, WP_066092007.1, WP_066094518.1, WP_066093570.1, WP_066094106.1